KBase model GCF_000196675.1: Vitamin B6 metabolism
Organism: Pseudonocardia benzenivorans CB1190
7 reactions and 10 genes.
The model file names no subsystems; reactions are grouped by the subsystem or pathway that their identifiers have in BiGG, VMH, KEGG or MetaCyc, so a group may be only a fragment of its pathway.

- H2O + NAD + D-Erythrose4-phosphate => NADH + 2 H+ + 4-Phosphoerythronate in the cytosol. D-erythrose 4-phosphate:NAD+ oxidoreductase (EC 1.2.1.72), encoded by PSED_RS17075 and PSED_RS31045 and PSED_RS24195.
- H2O + O2 + Pyridoxamine phosphate => NH3 + Pyridoxal phosphate + H2O2 in the cytosol. Pyridoxamine-5'-phosphate:oxygen oxidoreductase (deaminating) (EC 1.4.3.5), encoded by PSED_RS03100.
- NAD + 4-(Phosphonooxy)-threonine <=> NADH + H+ + 2-Amino-3-oxo-4-phosphonooxybutyrate in the cytosol. NAD-dependent threonine 4-phosphate dehydrogenase (EC 1.1.1.262), encoded by PSED_RS00340.
- H2O + 4-(Phosphonooxy)-threonine => Phosphate + 4-Hydroxy-L-threonine in the cytosol. O-Phospho-4-hydroxy-L-threonine phospho-lyase (adding water) (EC 4.2.3.1), encoded by PSED_RS08355 and PSED_RS10100.
- L-Glutamine + Glyceraldehyde3-phosphate + D-Ribulose5-phosphate => 3 H2O + Phosphate + Pyridoxal phosphate + L-Glutamate + H+ in the cytosol. Pyridoxal 5-phosphate synthase, encoded by PSED_RS17975 or PSED_RS18010.
- 2-Oxoglutarate + 4-(Phosphonooxy)-threonine <=> L-Glutamate + 2-Oxo-3-hydroxy-4-phosphobutanoate in the cytosol. O-Phospho-4-hydroxy-L-threonine:2-oxoglutarate aminotransferase (EC 2.6.1.52), encoded by PSED_RS03090.
- O2 + Pyridoxine phosphate => Pyridoxal phosphate + H2O2 in the cytosol. Pyridoxine 5-phosphate:oxygen oxidoreductase (deaminating) (EC 1.4.3.5), encoded by PSED_RS03100.